Glutathione metabolism in Campylobacter jejuni subsp jejuni 1997 7
Subsystem of AGORA2 Campylobacter jejuni subsp jejuni 1997 7, a genome-scale metabolic model of Campylobacter jejuni subsp jejuni 1997 7, version 2.01. It holds 5 reactions and 4 genes.

1. Alanyl Aminopeptidase (Cys-Gly), EC 3.4.11.1, 3.4.11.2, 3.4.11.23, 3.4.13.-, 3.4.13.18
   L-cysteinylglycine + H2O -> L-cysteine + Glycine  (cytosol)
   Genes: CJE21_RS02040 or CJE21_RS00825 or CJE21_RS01865

2. Gamma-Glutamylcysteine Synthetase, EC 6.3.2.2
   ATP + L-cysteine + L-glutamate -> ADP + gamma-L-Glutamyl-L-cysteine + H+ + phosphate  (cytosol)

3. Glutathione Synthetase, EC 6.3.2.3
   ATP + gamma-L-Glutamyl-L-cysteine + Glycine -> ADP + Reduced glutathione + H+ + phosphate  (cytosol)

4. Gamma-glutamyltransferase, EC 2.3.2.2
   L-cysteinylglycine + L-glutamate -> Reduced glutathione + H2O  (cytosol)

5. trypanothione:hydroperoxide oxidoreductase
   N1,N8-Bis(glutathionyl)spermidine + Hydroperoxide <-> H2O + ROH + Trypanothione disulfide  (cytosol)
   Genes: WP_002857542.1

Genes: CJE21_RS02040, CJE21_RS00825, CJE21_RS01865, WP_002857542.1